Glycine Biosynthesis (SMP0391781)

Organism: Parasutterella excrementihominis YIT 11859
Category: Metabolite Pathway / Metabolic
Propagated by homology from SMP0000828

Description
Glycine biosynthesis is dependent on L-serine. L-serine is enters the cell through transporters (serine / threonine:H+ symporter TdcC, serine/threonine: Na symporter , serine:H+ symporter SdaC) and then proceeds through reversible reaction with a tetrahydrofolic acid through a serine hydroxymethyltransferase enzyme in order to produce glycine, 5,10-methylene tetrahydrofolate and water. 5,10-methylene tetrahydrofolate is a major source of one-carbon units used in other metabolic pathways.